Generated by homology with MetaCyc database (JunGeng/Microbiota-D3): formaldehyde oxidation VII (THF pathway)
Organism: Phocaeicola dorei DSM 17855
3 reactions and 3 genes.

reaction | equation | compartment | EC | gene rule | PMID
METHYLENETHFDEHYDROG-NADP-RXN: NADP-dependent methylene tetrahydrofolate dehydrogenase;NADP+-dependent methylenetetrahydrofolate dehydrogenase;NADP-dependent methylenetetrahydrofolate dehydrogenase;5,10-methylenetetrahydrofolate:NADP+ oxidoreductase | (-)CH2H4folate + NADP+ <=> 5-10-METHENYL-THF-GLU-N + NADPH | system | 1.5.1.5 | folD [WP_007836928.1] | -
METHENYLTHFCYCLOHYDRO-RXN: methenyl tetrahydrofolate cyclohydrolase;methenyltetrahydrofolate cyclohydrolase;5,10-methenyltetrahydrofolate 5-hydrolase (decyclizing);5,10-methenyl-tetrahydropteroyl-[gamma-Glu] 5-hydrolase (decyclizing) | 5-10-METHENYL-THF-GLU-N + H2O <=> FORMYL-THF-GLU-N + H+ | system | 3.5.4.9 | GKD17_RS17930 [WP_007831031.1] or folD [WP_007836928.1] | -
FORMYLTHFDEFORMYL-RXN: 10-formyltetrahydrofolate hydrolase;formyltetrahydrofolate deformylase | FORMYL-THF-GLU-N + H2O => formate + H+ + H4PteGlun | system | 3.5.1.10 | purU [WP_007832621.1] | -

Genes: purU, folD, GKD17_RS17930